methylerythritol phosphate pathway I in an organism or community that the file does not name
Subsystem of B_longum_NCC2705 (cumbof/muODE), a genome-scale metabolic model of an organism or community that the file does not name. It holds 14 reactions and 7 genes.

1. CTP: 2-C-Methyl-D-erythritol 4-phosphate cytidylyltransferase, EC 2.7.7.60
   CTP + 2-C-methyl-D-erythritol4-phosphate ⇌ PPi + 4--cytidine5-diphospho-2-C-methyl-D-erythritol  (cytosol)
   Genes: NC_004307_2_1048
   KEGG R05633; MetaNetX MNXR96807

2. ATP:4-(Cytidine 5'-diphospho)-2-C-methyl-D-erythritol 2-phosphotransferase, EC 2.7.1.148
   ATP + 4--cytidine5-diphospho-2-C-methyl-D-erythritol → H+ + ADP + 2-phospho-4--cytidine5-diphospho-2-C-methyl-D-erythritol  (cytosol)
   Genes: NC_004307_2_1364
   KEGG R05634; MetaNetX MNXR96558

3. 2-Phospho-4-(cytidine 5'-diphospho)-2-C-methyl-D-erythritol CMP-lyase (cyclizing), EC 4.6.1.12
   2-phospho-4--cytidine5-diphospho-2-C-methyl-D-erythritol → CMP + 2-C-methyl-D-erythritol2-4-cyclodiphosphate  (cytosol)
   Genes: NC_004307_2_691
   KEGG R05637; MetaNetX MNXR101424

4. 2C-methyl-D-erythritol 2,4 cyclodiphosphate dehydratase, EC 1.17.7.3
   H+ + NADH + 2-C-methyl-D-erythritol2-4-cyclodiphosphate → H2O + NAD + 1-Hydroxy-2-methyl-2-butenyl 4-diphosphate  (cytosol)
   Genes: NC_004307_2_98

5. isopentenyl-diphosphate:NAD(P)+ oxidoreductase, EC 1.17.7.4
   H+ + NADPH + 1-Hydroxy-2-methyl-2-butenyl 4-diphosphate → H2O + NADP + Isopentenyldiphosphate  (cytosol)
   Genes: NC_004307_2_205

6. Isopentenyl-diphosphate delta3-delta2-isomerase, EC 5.3.3.2
   Isopentenyldiphosphate ⇌ DMAPP  (cytosol)
   KEGG R01123; MetaNetX MNXR100796

7. 1-hydroxy-2-methyl-2-(E)-butenyl 4-diphosphate reductase (dmpp), EC 1.17.7.4
   H2O + NAD + DMAPP → H+ + NADH + 1-Hydroxy-2-methyl-2-butenyl 4-diphosphate  (cytosol)
   Genes: NC_004307_2_205

8. dimethyallyl diphosphate:NADP+ oxidoreductase, EC 1.17.7.4
   H+ + NADPH + 1-Hydroxy-2-methyl-2-butenyl 4-diphosphate → H2O + NADP + DMAPP  (cytosol)
   Genes: NC_004307_2_205

9. isopentenyl-diphosphate:NAD+ oxidoreductase, EC 1.17.7.4
   H+ + NADH + 1-Hydroxy-2-methyl-2-butenyl 4-diphosphate → H2O + NAD + Isopentenyldiphosphate  (cytosol)
   Genes: NC_004307_2_205

10. (E)-4-hydroxy-3-methylbut-2-enyl-diphosphate synthase, EC 1.17.7.3
   2 H+ + 2-C-methyl-D-erythritol2-4-cyclodiphosphate + 2 Reducedferredoxin → H2O + 1-Hydroxy-2-methyl-2-butenyl 4-diphosphate + 2 Oxidizedferredoxin  (cytosol)
   Genes: NC_004307_2_98

11. 1-Deoxy-D-xylulose-5-phosphate pyruvate-lyase (carboxylating), EC 2.2.1.7
   Pyruvate + H+ + Glyceraldehyde3-phosphate → CO2 + 1-deoxy-D-xylulose5-phosphate  (cytosol)
   Genes: NC_004307_2_829
   KEGG R05636; MetaNetX MNXR97831

12. 1-Deoxy-D-xylulose-5-phosphate isomeroreductase, EC 1.1.1.267
   NADP + 2-C-methyl-D-erythritol4-phosphate ⇌ H+ + NADPH + 1-deoxy-D-xylulose5-phosphate  (cytosol)
   Genes: NC_004307_2_97
   KEGG R05688; MetaNetX MNXR97830

13. dTDP-4-amino-4,6-dideoxy-D-glucose acetyltransferase, EC 4.6.1.12
   Acetyl-CoA + dTDP-4-amino-4,6-dideoxy-D-galactose → H+ + CoA + dTDP-4-acetamido-4,6-dideoxy-D-galactose  (cytosol)
   Genes: NC_004307_2_691
   KEGG R10142; MetaNetX MNXR104757

14. Isopentenyl phosphate isomerase, EC 5.3.3.2
   Isopentenyl phosphate ⇌ DMAP  (cytosol)